Leaf220 (apachecolab/GEM-Generation-Pipeline), a genome-scale metabolic model of an organism or community that the file does not name: subsystems with one or two reactions

Aminobenzoate degradation
1. 4 hydroxy benzyl alcohol dehydrogenase
   4-Hydroxy-benzyl alcohol + NAD+ <=> 4-Hydroxybenzaldehyde + H+ + NADH  (cytosol)
2. 4-hydroxybenzaldehyde dehydrogenase, EC 1.2.1.28, 1.2.1.64
   4-Hydroxybenzaldehyde + H_2O + NAD+ <=> 4-Hydroxybenzoate + 2 H+ + NADH  (cytosol)
   Genes: WP_055837077.1

Tropane, piperidine and pyridine alkaloid biosynthesis
1. AAPSAS, EC 1.2.1.31, 1.4.1.18
   H_2O + H+ + 2,3,4,5-Tetrahydropyridine-2-carboxylate <=> L 2 Aminoadipate 6 semialdehyde  (cytosol)
   Genes: none (spontaneous)

Selenoamino acid metabolism
1. Selenate adenylyltransferase, EC 2.7.7.4
   ATP + H+ + Selenate => Adenylylselenate + Diphosphate  (cytosol)
   Genes: WP_082448333.1
2. Adenylyl-selenate kinase, EC 2.7.1.25
   Adenylylselenate + ATP => 3'-Phosphoadenylylselenate + ADP + H+  (cytosol)
   Genes: WP_082448333.1

Phosphonate and phosphinate metabolism
1. 2 aminoethylphosphonate pyruvate transaminase, EC 2.6.1.37
   2-Aminoethylphosphonate + Pyruvate => Phosphonoacetaldehyde + L-Alanine + H+  (cytosol)

Methane metabolism
1. Aldehyde dehydrogenase  formaldehyde  NAD, EC 1.2.1.46
   Formaldehyde + H_2O + NAD+ => Formate + 2 H+ + NADH  (cytosol)
   Genes: WP_055838538.1
2. Formaldehyde dehydrogenase, EC 1.1.1.284
   Hydroxymethylglutathione + NAD+ <=> S-Formylglutathione + H+ + NADH  (cytosol)
   Genes: WP_055834046.1

beta-Alanine metabolism
1. B alanine pyruvate aminotransferase, EC 2.6.1.18
   Beta-Alanine + Pyruvate <=> L-Alanine + Malonate semialdehyde  (cytosol)
   Genes: WP_055839384.1

Ubiquinone synthesis
1. Feruloyl coenzyme A synthetase  AMP forming, EC 6.2.1.12
   3,4-Dihydroxy-trans-cinnamate + ATP + CoA => AMP + Caffeoyl-CoA + Diphosphate  (cytosol)
   Genes: WP_055837688.1

Oxidative phosphorylation
1. CYO1b
   2 Ferrocytochrome c C42H53FeN8O6S2 + 0.5 O_2 => 2 Ferricytochrome c C42H52FeN8O6S2 + H_2O  (cytosol)
   Genes: WP_082447930.1
2. Inorganic diphosphatase, EC 3.6.1.1
   H_2O + Diphosphate => H+ + 2 Phosphate  (cytosol)
   Genes: WP_055833059.1 or WP_055842128.1 or WP_055842792.1

D-alanine metabolism
1. D amino acid oxidase, EC 1.4.3.19, 1.4.3.3
   D-Alanine + H_2O + O_2 => Hydrogen peroxide + Ammonium + Pyruvate  (cytosol)
   Genes: WP_055835339.1

Limonene and pinene degradation
1. 2,3-dehydroadipyl-CoA hydratase, EC 4.2.1.17
   2,3-dehydroadipyl-CoA + H_2O <=> (3S)-3-Hydroxyadipyl-CoA  (cytosol)
   Genes: WP_055833338.1

tRNA Charging
1. Glutamyl-tRNA reductase, EC 1.2.1.70
   L-Glutamyl-tRNA(Glu) + H+ + NADPH => L-Glutamate 1-semialdehyde + NADP+ + TRNA (Glu)  (cytosol)
   Genes: WP_055840116.1
2. Glutamyl-tRNA synthetase, EC 6.1.1.17, 6.1.1.24
   ATP + L-Glutamate + TRNA (Glu) => AMP + L-Glutamyl-tRNA(Glu) + Diphosphate  (cytosol)
   Genes: WP_055842241.1

Tetrahydrobiopterin metabolism
1. GTP cyclohydrolase I, EC 3.5.4.16
   GTP + H_2O => 2-Amino-4-hydroxy-6-(erythro-1,2,3-trihydroxypropyl)dihydropteridine triphosphate + Formate + H+  (cytosol)
   Genes: WP_201781863.1

Aminophosphonate Metabolism
1. Phosphonoacetaldehyde hydrolase, EC 3.11.1.1
   Phosphonoacetaldehyde + H_2O => Acetaldehyde + Phosphate  (cytosol)

Sphingolipid metabolism
1. Phosphatidate phosphatase (periplasmic, n-C16:0), EC 3.1.3.4
   H_2O + 1,2-dihexadecanoyl-sn-glycerol 3-phosphate => 1,2-Diacyl-sn-glycerol (dihexadecanoyl, n-C16:0) + Phosphate  (periplasm)

Taurine and hypotaurine metabolism
1. Sulfinoalanine decarboxylase, EC 4.1.1.15, 4.1.1.29
   L-Cysteate + H+ => CO_2 + Taurine  (cytosol)

Plant polysaccharide degradation
1. Sucrose hydrolyzing enzyme, EC 2.4.1.10, 2.4.1.4, 2.4.1.9, 3.2.1.10, 3.2.1.20, 3.2.1.26, 3.2.1.48
   H_2O + Sucrose => D-Fructose + D-Glucose  (cytosol)